Pathway: Biosynthesis of unsaturated fatty acids - Escherichia coli O104:H4 2009EL-2050 (EAEC)
KEGG pathway esm01040
Organism: Escherichia coli O104:H4 2009EL-2050 (EAEC) (Prokaryotes > Bacteria > Enterobacteria > Escherichia)
Derived from the reference map by orthology, which does not show that the pathway is active here.
Class: Metabolism > Lipid metabolism

Reactions
* Palmitoyl-CoA => Hexadecanoic acid. Palmitoyl-CoA + H2O <=> CoA + Hexadecanoic acid (R01274, EC 3.1.2.2, 3.1.2.20, 3.1.2.-). Catalysed by acyl-CoA thioesterase I: O3M_18995; acyl-CoA thioesterase II: O3M_19205; acyl-CoA thioesterase: O3M_14360.
